iNdis (maureencarey/paradigm), a genome-scale metabolic model of an organism or community that the file does not name: subsystems with one or two reactions
The model file names no subsystems; reactions are grouped by the subsystem or pathway that their identifiers have in BiGG, VMH, KEGG or MetaCyc, so a group may be only a fragment of its pathway.

Biomass and maintenance functions
1. Nucleoside-triphosphatase (ATP) (NTP1), EC 3.6.3.3, 3.6.3.38, 3.6.3.28, 3.6.3.21, 3.6.3.32, 3.6.3.34, 3.6.3.31, 3.6.3.20, 3.6.3.47, 3.6.3.41, 3.6.4.3, 3.6.4.7, 3.6.3.51, 3.6.4.1, 3.6.4.11, 3.6.3.6, 3.6.3.26, 3.6.3.7, 3.6.3.4, 3.6.3.49, 3.6.4.6, 3.6.4.9, 3.6.3.11, 3.6.1.3, 3.6.3.22, 3.6.3.5, 3.6.3.29, 3.6.3.18, 3.6.3.42, 3.6.3.17, 3.6.3.44, 3.6.3.19, 3.6.3.2, 3.6.3.25, 3.6.3.14, 3.6.4.8, 3.6.3.43, 3.6.3.30, 3.6.3.23, 3.6.3.8, 3.6.3.37, 3.6.3.15, 3.6.3.48, 3.6.3.36, 3.6.3.12, 3.6.4.4, 3.6.3.27, 3.6.3.24, 3.6.3.52, 3.6.3.1, 3.6.4.5, 3.6.3.54, 3.6.3.39, 3.6.1.8, 3.6.4.13, 3.6.3.10, 3.6.3.16, 3.6.1.15, 3.6.1.5, 3.6.4.2, 3.6.3.33, 3.6.3.50, 3.6.3.35, 3.6.4.12, 3.6.3.9, 3.6.3.40, 3.6.4.10, 3.6.3.53, 3.6.3.46
   ATP + H2O → ADP + H+ + Phosphate  (cytoplasm)
2. ATP maintenance requirement (ATPM), EC 3.6.3.3, 3.6.3.38, 3.6.3.28, 3.6.3.21, 3.6.3.32, 3.6.3.34, 3.6.3.31, 3.6.3.20, 3.6.3.47, 3.6.3.41, 3.6.4.3, 3.6.4.7, 3.6.3.51, 3.6.4.1, 3.6.4.11, 3.6.3.6, 3.6.3.26, 3.6.3.7, 3.6.3.4, 3.6.3.49, 3.6.4.6, 3.6.4.9, 3.6.3.11, 3.6.1.3, 3.6.3.22, 3.6.3.5, 3.6.3.29, 3.6.3.18, 3.6.3.42, 3.6.3.17, 3.6.3.44, 3.6.3.19, 3.6.3.2, 3.6.3.25, 3.6.3.14, 3.6.4.8, 3.6.3.43, 3.6.3.30, 3.6.3.23, 3.6.3.8, 3.6.3.37, 3.6.3.15, 3.6.3.48, 3.6.3.36, 3.6.3.12, 3.6.4.4, 3.6.3.27, 3.6.3.24, 3.6.3.52, 3.6.3.1, 3.6.4.5, 3.6.3.54, 3.6.3.39, 3.6.1.8, 3.6.4.13, 3.6.3.10, 3.6.3.16, 3.6.1.15, 3.6.1.5, 3.6.4.2, 3.6.3.33, 3.6.3.50, 3.6.3.35, 3.6.4.12, 3.6.3.9, 3.6.3.40, 3.6.4.10, 3.6.3.53, 3.6.3.46
   ATP + H2O → ADP + H+ + Phosphate  (cytoplasm)
   Genes: NEDG_00236 or NEDG_01829 or NEDG_01536 or NEDG_00552

Folate Metabolism
1. Tetrahydrofolate aminomethyltransferase (THFAT), EC 2.1.2.10
   H2O + 5,10-Methenyltetrahydrofolate → 5-Formyltetrahydrofolate + H+  (cytoplasm)
2. Folate reductase (FOLR2), EC 1.5.1.3
   Folate + NADPH → 7,8-Dihydrofolate + NADP+  (cytoplasm)

Sphingolipid metabolism
1. Serine C palmitoyltransferase (SERPT), EC 2.3.1.50
   H+ + Palmitoyl-CoA (n-C16:0CoA) + L-Serine → 3 Dehydrosphinganine + CO2 + CoA  (cytoplasm)
2. 3 Dehydrosphinganine reductase (3DSPHR), EC 1.1.1.102
   3 Dehydrosphinganine + H+ + NADPH → NADP+ + Sphinganine  (cytoplasm)

Aminosugars metabolism
1. N acetylglucosamine 6 phosphate synthase (ACGAM6PS), EC 2.3.1.4
   Acetyl-CoA + D-Glucosamine 6-phosphate → N-Acetyl-D-glucosamine 6-phosphate + CoA + H+  (cytoplasm)
2. Phosphoacetylglucosamine mutase (ACGAMPM), EC 5.4.2.3
   N-Acetyl-D-glucosamine 6-phosphate → N-Acetyl-D-glucosamine 1-phosphate  (cytoplasm)

Glutamate metabolism
1. Chitin synthase (CHTNS)
   UDP-N-acetyl-D-galactosamine → Chitin monomer + H+ + UDP  (cytoplasm)
2. Glutamate synthase (NADPH) (GLUSy), EC 1.4.1.13
   2-Oxoglutarate + L-Glutamine + H+ + NADPH → 2 L-Glutamate + NADP+  (cytoplasm)
   Genes: NEDG_00817

Aromatic Compounds Degradation, Toluene Pathway
1. 4 oxalocrotonate decarboxylase (4OD)
   H+ + 4-oxalocrotonate → CO2 + 2-Oxopent-4-enoate  (cytoplasm)
2. 4 oxalocrotonate decarboxylase p xylene (4OD2), EC 4.1.1.77
   2-oxo-5-methyl-cis-muconate + H+ → 2-Hydroxy-cis-hex-2,4-dienoate + CO2  (cytoplasm)

Gluconeogenesis
1. Pyruvate dehydrogenase (lipoamide) (PDHa), EC 1.2.4.1
   H+ + Lipoamide + Pyruvate → S-Acetyldihydrolipoamide + CO2  (cytoplasm)

Redox Metabolism
1. FRDO2r, EC 1.18.1.6
   Reduced adrenal ferredoxin + 2 NADP+ → Oxidized adrenal ferredoxin + 2 NADPH  (cytoplasm)
2. FRDO3r
   Reduced adrenal ferredoxin + 2 NAD+ → Oxidized adrenal ferredoxin + 2 NADH  (cytoplasm)

ATP-driven transport
1. L-arginine transport via ABC system (ARGabc), EC 3.6.3.21
   L-Arginine [extracellular] + ATP [cytoplasm] + H2O [cytoplasm] → ADP [cytoplasm] + L-Arginine [cytoplasm] + H+ [cytoplasm] + Phosphate [cytoplasm]

Amino sugar and nucleotide sugar metabolism
1. D-glucosamine-6-phosphate aminohydrolase (ketol isomerizing) (G6PDA_1), EC 3.5.99.6
   D-Glucosamine 6-phosphate + H2O → Beta-D-Fructose 6-phosphate + Ammonium  (cytoplasm)
2. L-glutamine:D-fructose-6-phosphate isomerase (deaminating) (GF6PTA_1), EC 2.6.1.16
   Beta-D-Fructose 6-phosphate + L-Glutamine → D-Glucosamine 6-phosphate + L-Glutamate  (cytoplasm)

Fatty Acid Degradation
1. Fatty acid  CoA ligase  octadecanoate (FACOAL180_2), EC 6.2.1.3
   ATP + CoA + Octadecanoate (n-C18:0) → AMP + Diphosphate + Stearyl CoA n C180CoA  (cytoplasm)
2. Fatty acid  CoA ligase  tetradecanoate (FACOAL140)
   ATP + CoA + Tetradecanoate (n-C14:0) → AMP + Diphosphate + Tetradecanoyl-CoA (n-C14:0CoA)  (cytoplasm)

Membrane Lipid Metabolism
1. Acetyl-CoA carboxylase (ACCOAC), EC 6.4.1.2
   Acetyl-CoA + ATP + Bicarbonate → ADP + H+ + Malonyl CoA + Phosphate  (cytoplasm)

ROS Detoxification
1. Superoxide dismutase (SPODM), EC 1.15.1.1
   2 H+ + 2 Superoxide anion → Hydrogen peroxide + O2  (cytoplasm)

Cofactor and Prosthetic Group Metabolism
1. Hydrogen peroxide reductase (thioredoxin) (THIORDXi), EC 1.11.1.16, 1.11.1.15
   Hydrogen peroxide + Reduced thioredoxin → 2 H2O + Oxidized thioredoxin  (cytoplasm)

Pyrimidine metabolism
1. DCMP deaminase (DCMPDA), EC 3.5.4.12
   DCMP + H2O + H+ → DUMP + Ammonium  (cytoplasm)
2. Nucleoside-triphosphatase (UTP) (NTP7), EC 3.1.3.2, 3.6.1.5, 3.6.1.39, 3.6.1.15
   H2O + UTP → H+ + Phosphate + UDP  (cytoplasm)

Riboflavin metabolism
1. 2 5 diamino 6 ribitylamino 4 3H  pyrimidinone 5  phosphate deaminase (DRTPPD)
   2 5 diamino 6 ribitylamino 4 3H pyrimidinone 5 phosphate + H2O + H+ → 5-Amino-6-(5'-phosphoribitylamino)uracil + Ammonium  (cytoplasm)

ORN transport
1. Ornithine transport via ABC system (ORNabc), EC 3.6.3.21
   ATP [cytoplasm] + H2O [cytoplasm] + Ornithine [extracellular] → ADP [cytoplasm] + H+ [cytoplasm] + Ornithine [cytoplasm] + Phosphate [cytoplasm]

Starch and sucrose metabolism
1. Alpha,alpha-trehalase (TREHe), EC 3.2.1.28
   H2O + Trehalose → 2 D-Glucose  (extracellular)
2. UDPglucose:D-glucose-6-phosphate 1-alpha-D-glucosyltransferase (UG6PGT), EC 2.4.1.15
   Alpha-D-glucose 6 phosphate + UDPglucose → H+ + Alpha,alpha'-Trehalose 6-phosphate + UDP  (cytoplasm)

Lipid & Cell Wall Metabolism
1. AGAIAGT
   2,3-O-phytanyl-sn-glycero-1-phospho-myo-inositol + UDP-N-acetyl-D-glucosamine → N-Acetyl-D-glucosaminyl archaetidylinositol + H+ + UDP  (cytoplasm)
2. CDP-Diacylglycerol synthetase (Saureus) (DASYN_SA)
   CTP + H+ + 0.02 Phosphatidate (Saureus) → 0.02 CDPdiacylglycerol (Saureus) + Diphosphate  (cytoplasm)

Carbohydrates and related molecules
1. Arabinose reductase (ARABRr), EC 1.1.1.2, 1.1.1.21
   L-Arabinose + H+ + NADPH → L Arabinitol + NADP+  (cytoplasm)

Amino acids and related molecules
1. Spermidine acetyltransferase  spermine (SPMDAT3)
   2 Acetyl-CoA + Spermine → 2 CoA + N1 N12 Diacetylspermine + 2 H+  (cytoplasm)
2. Gamma glutamyltransferase (GGTAe2), EC 3.4.19.13
   Reduced glutathione + H2O → Cys Gly + L-Glutamate  (extracellular)

Phosphate and sulfur
1. Sulfite reductase  NADPH2 (SULR_1), EC 1.8.1.2
   3 H2O + Hydrogen sulfide + 3 NADP+ → 4 H+ + 3 NADPH + Sulfite  (cytoplasm)

Glycine and Serine Metabolism
1. Glycine hydroxymethyltransferase, reversible (GHMT2r), EC 2.1.2.1
   L-Serine + 5,6,7,8-Tetrahydrofolate → Glycine + H2O + 5,10-Methylenetetrahydrofolate  (cytoplasm)

Methylglyoxal Metabolism
1. Hydroxyacylglutathione hydrolase (GLYOX), EC 3.1.2.6
   H2O + (R)-S-Lactoylglutathione → Reduced glutathione + H+ + D-Lactate  (cytoplasm)
2. Aldose reductase (methylglyoxal) (ALR2), EC 1.1.1.-
   H+ + Methylglyoxal + NADPH → Acetol cytosol + NADP+  (cytoplasm)

Nitrogen metabolism
1. Urea carboxylase (UREASE), EC 6.3.4.6
   ATP + Bicarbonate + Urea CH4N2O → ADP + Allophanate + H+ + Phosphate  (cytoplasm)
2. Allophanate hydrolase (ALPHNH), EC 3.5.1.54
   Allophanate + H2O + 3 H+ → 2 CO2 + 2 Ammonium  (cytoplasm)

Other Amino Acid Metabolism
1. Glycylpeptide N tetradecanoyltransferase (GLPT), EC 2.3.1.97
   Glycylpeptide + Tetradecanoyl-CoA (n-C14:0CoA) → CoA + N Tetradecanoylglycylpeptide  (cytoplasm)

GlycolysisGluconeogenesis
1. Glucokinase (GLUK), EC 2.7.1.2
   ATP + D-Glucose → ADP + Beta D glucose 6 phosphate + H+  (cytoplasm)

Fructose and mannose metabolism
1. Mannose 1 phosphate guanylyltransferase (MAN1PT), EC 2.7.7.13
   GTP + H+ + D-Mannose 1-phosphate → GDP-D-mannose + Diphosphate  (cytoplasm)
2. D Fructose 1 phosphate D glyceraldehyde 3 phosphate lyase (FBA2), EC 4.1.2.13
   D-Fructose 1-phosphate → Dihydroxyacetone phosphate + D-Glyceraldehyde  (cytoplasm)
   Genes: NEDG_01206

TCA cycle
1. Pyruvate carboxylase (PC), EC 6.4.1.1
   ATP + Bicarbonate + Pyruvate → ADP + H+ + Oxaloacetate + Phosphate  (cytoplasm)

Phospholipid Metabolism
1. Phospholipase B  phosphatidylcholine   yeast specific (PLBPC_SC)
   H2O + 0.005 Phosphatidylcholine yeast specific → 0.02 Decanoate (n-C10:0) + 0.06 Dodecanoate (n-C12:0) + 0.5 Sn-Glycero-3-phosphocholine + H+ + 0.27 Hexadecanoate (n-C16:0) + 0.17 Hexadecenoate (n-C16:1) + 0.05 Octadecanoate (n-C18:0) + 0.24 Octadecenoate (n-C18:1) + 0.09 Octadecadienoate n C182 + 0.1 Tetradecanoate (n-C14:0)  (cytoplasm)

Quinone Biosynthesis
1. HBZOPT6
   4-Hydroxybenzoate + All-trans-Octaprenyl diphosphate (5 repeating units) → 3 Hexaprenyl 4 hydroxybenzoate + Diphosphate  (cytoplasm)
2. OHPHM6n (OHPHM6nc)
   2-Octaprenyl-6-hydroxyphenol (5 repeating units) + S-Adenosyl-L-methionine → 2-Octaprenyl-6-methoxyphenol (5 repeating units) + S-Adenosyl-L-homocysteine + H+  (cytoplasm)

Aromatic Compounds Degradation, B Ketoadipate pathway
1. 1,2-dihydrodihydroxybenzoate dehydrogenase (BZDIOLDH), EC 1.3.1.25
   Cis-1,2-Dihydroxycyclohexa-3,5-diene-1-carboxylate + NAD+ → Catechol + CO2 + NADH  (cytoplasm)

Nitrite metabolism
1. NTRARz
   Nitrate + Reduced thioredoxin → H2O + Nitrite + Oxidized thioredoxin  (cytoplasm)

One carbon pool by folate
1. Folate reductase (FOLR2_1), EC 1.5.1.3
   Folate + H+ + NADPH → 7,8-Dihydrofolate + NADP+  (cytoplasm)
2. Dihydrofolate reductase (NAD+) (DHFR2i), EC 1.5.1.3
   7,8-Dihydrofolate + H+ + NADH → NAD+ + 5,6,7,8-Tetrahydrofolate  (cytoplasm)

Anaplerotic Reactions
1. Inorganic diphosphatase (PPA), EC 3.6.1.1
   H2O + Diphosphate → H+ + 2 Phosphate  (cytoplasm)
2. Phosphoenolpyruvate carboxylase (PPC), EC 4.1.1.31
   CO2 + H2O + Phosphoenolpyruvate → H+ + Oxaloacetate + Phosphate  (cytoplasm)

Valine, leucine, and isoleucine metabolism
1. 3-Methyl-2-oxobutanoate:lipoamide oxidoreductase(decarboxylating and acceptor-2-methylpropanoylating) (3M2OBLOXRD), EC 1.2.4.4
   3-Methyl-2-oxobutanoate + H+ + Lipoamide → S-(2-Methylpropanoyl)-dihydrolipoamide + CO2  (cytoplasm)

Lipid Metabolism
1. 3-Methyl-2-oxopentanoate:lipoamide oxidoreductase(decarboxylating and acceptor-2-methylpropanoylating) (3M2OPLOXRD), EC 1.2.4.4
   (S)-3-Methyl-2-oxopentanoate + H+ + Lipoamide → S-(2-Methylbutanoyl)-dihydrolipoamide + CO2  (cytoplasm)

Translation
1. Pseudouridylate synthase (PSUDS)
   2 H+ + Alpha-D-Ribose 5-phosphate + Uracil → H2O + Pseudouridine 5 phosphate C9H11N2O9P  (cytoplasm)

Central Metabolism
1. Glycerol-3-phosphate dehydrogenase (FAD) (G3PD), EC 1.1.5.3, 1.1.99.5
   FAD + Glycerol 3-phosphate → Dihydroxyacetone phosphate + FADH2  (cytoplasm)

Thiamin Biosynthesis
1. THZSN
   L-Cysteine + 1-deoxy-D-xylulose + L-Tyrosine → 4-Hydroxy-benzyl alcohol + 4-Methyl-5-(2-hydroxyethyl)-thiazole + CO2 + H2O + H+ + Ammonium + Pyruvate  (cytoplasm)

Cholesterol metabolism
1. 5alpha-cholest-7-en-3beta-ol delta7-delta8-isomerase (CHLSTD78I), EC 5.3.3.5
   5alpha-cholest-8-en-3beta-ol → 5alpha-Cholest-7-en-3beta-ol  (cytoplasm)
2. Delta8,24-cholestadien-3beta-ol delta7-delta8-isomerase (CHLSTI_1), EC 5.3.3.5
   Zymosterol → 5alpha-Cholesta-7,24-dien-3beta-ol  (cytoplasm)

Selenoamino acid metabolism
1. Se-Adenosylselenohomocysteine hydrolase (SEAHCYSHYD_1), EC 3.3.1.1
   H2O + Se-Adenosylselenohomocysteine → Adenosine + H+ + Selenohomocysteine  (cytoplasm)
2. Selenite:ferredoxin oxidoreductase, cytosol (SELTORc), EC 1.8.7.1
   6 Reduced ferredoxin + Selenite → 6 Oxidized ferredoxin + 3 H2O + 6 H+ + Selenide  (cytoplasm)

Alternate Carbon, Butanediol Metabolism
1. Acetoin dehydrogenase (ACTD2)
   R Acetoin + CoA + NAD+ → Acetaldehyde + Acetyl-CoA + H+ + NADH  (cytoplasm)

Vitamins and Cofactor Biosynthesis
1. Acyl Carrier Protein Synthase (ACPS), EC 3.6.1.-
   CoA + H2O → 2 H+ + Pantetheine 4'-phosphate + Adenosine 3',5'-bisphosphate  (cytoplasm)
   Genes: NEDG_02127 or NEDG_00331 or NEDG_00447 or NEDG_01795 or NEDG_01655 or NEDG_01854 or NEDG_01437

Sterol Biosynthesis
1. Mevalonate kinase  atp (MEVK1), EC 2.7.1.36
   ATP + R Mevalonate → R 5 Phosphomevalonate + ADP + H+  (cytoplasm)
   Genes: NEDG_00255

TETRAHYDROBIOPTERIN METABOLISM
1. GTP 7,8-8,9-dihydrolase Folate biosynthesis EC:3.5.4.16 (r0777)
   2,5-Diaminopyrimidine nucleoside triphosphate + 4 H+ → 2,5-Diamino-6-(5-triphosphoryl-3,4-trihydroxy-2-oxopentyl)- amino-4-oxopyrimidine  (cytoplasm)
   Genes: NEDG_00473

Threonine and Lysine Metabolism
1. Saccharopine dehydrogenase  NADP  L glutamate forming (SACCD1), EC 1.5.1.10, 1.5.1.9
   L 2 Aminoadipate 6 semialdehyde + L-Glutamate + H+ + NADPH → H2O + NADP+ + L Saccharopine  (cytoplasm)
   Genes: NEDG_01606

Aromatic Acid Breakdown
1. Phenylacetyl CoA thioesterase (PHACTE), EC 3.1.2.-, 3.1.2.23, 3.1.2.20
   H2O + Phenylacetyl-CoA → CoA + Phenylacetic acid  (cytoplasm)
   Genes: NEDG_01750

Tyrosine, Tryptophan, and Phenylalanine Metabolism
1. Anthranilate phosphoribosyltransferase (ANPRT), EC 2.4.2.18
   Anthranilate + 5-Phospho-alpha-D-ribose 1-diphosphate → Diphosphate + N-(5-Phospho-D-ribosyl)anthranilate  (cytoplasm)
   Genes: NEDG_00566

Pentose and glucuronate interconversions
1. UDP-glucuronate glucuronohydrolase (UDPGNP), EC 2.4.1.17
   H2O + UDP-D-glucuronate → D-Glucuronate + H+ + UDP  (cytoplasm)
   Genes: NEDG_00759

NAD Metabolism
1. 5'-nucleotidase (NT5C), EC 3.1.3.5, 3.1.3.-
   H2O + Nicotinate D-ribonucleotide → Nicotinate D-ribonucleoside + Phosphate  (cytoplasm)
   Genes: NEDG_00874

Porphyrin and chlorophyll metabolism
1. Fe(II):oxygen oxidoreductase Porphyrin and chlorophyll metabolism EC:1.16.3.1 (r0016)
   4 Fe2+ + 4 H+ + O2 → 4 Iron (Fe3+) + 2 H2O  (extracellular)
   Genes: NEDG_01297
2. Heme O monooxygenase  mitochondrial (HEMEOMOmc)
   Heme O C49H56FeN4O5 + NADH + O2 → H2O + Heme A C49H55FeN4O6 + NAD+  (cytoplasm)

Inorganic Ion Transport and Metabolism
1. Ferroxidase (FEROc), EC 1.16.3.1
   4 Fe2+ + 4 H+ + O2 → 4 Iron (Fe3+) + 2 H2O  (cytoplasm)
   Genes: NEDG_01297
2. Tungstate transport via ABC system (periplasm) (TUNGSabcppc), EC 3.6.3.55
   ATP [cytoplasm] + H2O [cytoplasm] + Tungstate [extracellular] → ADP [cytoplasm] + H+ [cytoplasm] + Phosphate [cytoplasm] + Tungstate [cytoplasm]

Asparagine metabolism
1. L asparaginase  extracellular (ASNNe), EC 3.5.1.1, 3.5.5.4, 3.5.1.38
   L-Asparagine + H2O → L-Aspartate + Ammonium  (extracellular)
   Genes: NEDG_01211

Glycolysis/Gluconeogensis/Butanoate metabolism
1. Acetolactate synthase (step 1) (ACLSa)
   H+ + Pyruvate + Thiamine diphosphate → 2-(alpha-Hydroxyethyl)thiamine diphosphate + CO2  (cytoplasm)

Pyruvate metabolism;Glyoxylate metabolism
1. (FeFe)-hydrogenase, cytoplasm (HYDA), EC 1.12.7.2, 1.12.99.-
   2 Reduced ferredoxin → 2 Oxidized ferredoxin + Hydrogen + 2 H+  (cytoplasm)

SUC transport
1. Sucrose transport in via ABC transport (SUCRabc)
   ATP [cytoplasm] + H2O [cytoplasm] + Sucrose [extracellular] → ADP [cytoplasm] + H+ [cytoplasm] + Phosphate [cytoplasm] + Sucrose [cytoplasm]

Fatty acid synthesis
1. Butyrate Coenzyme A Ligase (HMR_0180)
   ATP + CoA + Decanoate (n-C10:0) → AMP + Decanoyl-CoA (n-C10:0CoA) + Diphosphate  (cytoplasm)

Lysine metabolism
1. Saccharopine dehydrogenase (NAD, L-glutamate forming), mitochondrial (SACCD4mc), EC 1.5.1.10, 1.5.1.9
   H2O + NADP+ + L Saccharopine → L 2 Aminoadipate 6 semialdehyde + L-Glutamate + H+ + NADPH  (cytoplasm)
   Genes: NEDG_01606

Alanine and aspartate metabolism;Nitrogen metabolism
1. Asparaginase (ASPSEc), EC 3.5.1.1, 3.5.5.4, 3.5.1.38
   L-Asparagine + H2O + H+ → L-Aspartate + Ammonium  (cytoplasm)
   Genes: NEDG_01211

Carotenoid biosynthesis
1. Alpha-carotene hydroxylase (alpha-cryptoxanthin forming) (CHYA2c)
   Alpha-Carotene + H+ + NADPH + O2 → Alpha-Cryptoxanthin + H2O + NADP+  (cytoplasm)
2. Zeinoxanthin hydroxylase (ZHYc), EC 1.14.99.45
   H+ + NADPH + O2 + Zeinoxanthin → H2O + Lutein + NADP+  (cytoplasm)

Murein Recycling
1. Murein L,D-endopeptidase (murein3px3p) (periplasm) (MLDEP1ppc)
   H2O + Two disacharide linked murein units, tripeptide crosslinked tripeptide (A2pm->A2pm) (middle of chain) → Two linked disacharide tripeptide murein units (uncrosslinked, middle of chain)  (extracellular)
2. Murein L,D-endopeptidase (murein5px3p) (periplasm) (MLDEP2ppc)
   H2O + Two disacharide linked murein units, pentapeptide corsslinked tripeptide (A2pm->A2pm) (middle of chain) → Two linked disacharide pentapeptide and tripeptide murein units (uncrosslinked, middle of chain)  (extracellular)

Glycolysis / Gluconeogenesis;Alanine and aspartate metabolism
1. Pyruvate dehydrogenase (lipoamide), chloroplast irreversible (PDHam2hic), EC 1.2.4.1
   2-(alpha-Hydroxyethyl)thiamine diphosphate + Lipoamide → S-Acetyldihydrolipoamide + Thiamine diphosphate  (cytoplasm)

Phenylalanine, tyrosine and tryptophan biosynthesis
1. N-(5-Phospho-D-ribosyl)anthranilate:pyrophosphate phosphoribosyl-transferase (ANTPPTc), EC 2.4.2.18
   Anthranilate + 5-Phospho-alpha-D-ribose 1-diphosphate → H+ + Diphosphate + N-(5-Phospho-D-ribosyl)anthranilate  (cytoplasm)
   Genes: NEDG_00566

Carbon fixation
1. Sedoheptulose 1,7-bisphosphate D-glyceraldehyde-3-phosphate-lyase (FBA3hic), EC 4.1.2.13
   Dihydroxyacetone phosphate + D-Erythrose 4-phosphate → Sedoheptulose 1,7-bisphosphate  (cytoplasm)

Pyruvate metabolism;CO2 fixation
1. Pyruvate synthase (PYRShic), EC 1.2.7.1, 1.2.7.11
   CoA + 2 Oxidized ferredoxin + 3 H+ + Pyruvate → Acetyl-CoA + CO2 + 2 Reduced ferredoxin  (cytoplasm)

Glucan Metabolism
1. Glucan hydrolysis by beta-1,4- and beta-1,3 glucosidase (GLS2e)
   Beta-1,3/1,4-glucan (Barley, n=1500, Glc beta1->3,4 Glc) + 249 H2O → 250 Beta-1,3/1,4-glucan (Barley, n=6, Glc beta1->3,4 Glc)  (extracellular)
2. Glucan hydrolysis by beta-1,4- and beta-1,3 glucosidase (GLS2)
   Beta-1,3/1,4-glucan (Barley, n=6, Glc beta1->3,4 Glc) + 5 H2O → 6 D-Glucose  (cytoplasm)

Amino acid metabolism: Cysteine and Methionine metabolism
1. Ferredoxin-sulfite reductase (SULR_2)
   6 Reduced ferredoxin + 7 H+ + Sulfite → 6 Oxidized ferredoxin + 3 H2O + Hydrogen sulfide  (cytoplasm)

Vitamin B6 metabolism
1. Pyridoxamine-pyruvic transaminase (PDYXPT_c)
   Pyridoxamine + Pyruvate → L-Alanine + Pyridoxal  (cytoplasm)
2. Pyridoxamine:oxygen oxidoreductase (deaminating) (PYDXO_1), EC 1.4.3.5
   H2O + O2 + Pyridoxamine → Hydrogen peroxide + Ammonium + Pyridoxal  (cytoplasm)

Membrane bioenergetics
1. Cytochrome c reductase  menaquinol 7 3 protons (CYOR3m)
   2 Ferricytochrome c C42H50FeN8O6S2 [cytoplasm] + H+ [cytoplasm] + Menaquinol 7 [cytoplasm] → 2 Ferrocytochrome c C42H50FeN8O6S2 [cytoplasm] + 3 H+ [extracellular] + Menaquinone 7 [cytoplasm]
2. Cytochrome c oxidase  He   2 (CYOO3), EC 1.9.3.1
   2 Ferrocytochrome c C42H50FeN8O6S2 [cytoplasm] + 6 H+ [cytoplasm] + 0.5 O2 [cytoplasm] → 2 Ferricytochrome c C42H50FeN8O6S2 [cytoplasm] + H2O [cytoplasm] + 4 H+ [extracellular]

Secondary transporters
1. HMR 3951 (HMR_3951)
   Sodium [cytoplasm] + Sulfite [cytoplasm] → Sodium [extracellular] + Sulfite [extracellular]

Pyridoxine Metabolism
1. Pyridoxal oxidase (PYDXO), EC 1.4.3.5
   2 H2O + Ammonium + 0.5 O2 + Pyridoxal → 2 Hydrogen peroxide + Pyridoxamine  (cytoplasm)